KBase model GCF_000006605.1, a genome-scale metabolic model of Corynebacterium jeikeium K411: subsystems with one or two reactions
The model file names no subsystems; reactions are grouped by the subsystem or pathway that their identifiers have in BiGG, VMH, KEGG or MetaCyc, so a group may be only a fragment of its pathway.

- NADP + (S)-3-Hydroxybutyryl-CoA ⇌ NADPH + H+ + Acetoacetyl-CoA in the cytosol. (S)-3-Hydroxybutanoyl-CoA:NADP+ oxidoreductase (EC 1.1.1.157), encoded by JK_RS03080.
Subsystem: Benzoate degradation

- H2O + ATP + GTP + Sulfate ⇌ Phosphate + PPi + GDP + H+ + APS in the cytosol. Sulfate adenyltransferase, encoded by JK_RS01260 and JK_RS01255.
- H2S2O3 + O-Acetyl-L-serine + trdrd → Acetate + H+ + Sulfite + L-Cysteine + trdox in the cytosol. O3-acetyl-L-serine:thiosulfate 2-amino-2-carboxyethyltransferase (reducing, L-cysteine-forming) (EC 2.5.1.47, 2.5.1.49), encoded by JK_RS02030 and JK_RS10110.
Subsystem: Cysteine Metabolism

- H2O + LACT ⇌ D-Glucose + Galactose in the cytosol. Lactose galactohydrolase (EC 3.2.1.108, 3.2.1.23), encoded by JK_RS04820.
- Maltose + Maltohexaose ⇌ D-Glucose + Maltoheptaose in the cytosol. Amylomaltase (maltohexaose) (EC 2.4.1.25), encoded by JK_RS03120.
Subsystem: Alternate Carbon Metabolism

- H2O + PPi → 2 Phosphate + H+ in the cytosol. diphosphate phosphohydrolase (EC 3.6.1.1), encoded by JK_RS01390.
Subsystem: (aminomethyl)phosphonate degradation

- L-Proline [extracellular space] + Na+ [extracellular space] ⇌ L-Proline [cytosol] + Na+ [cytosol]. Na+/Proline-L symporter, encoded by JK_RS07015.
- Ca2+ [extracellular space] + H+ [cytosol] → Ca2+ [cytosol] + H+ [extracellular space]. calcium transport in/out via proton antiporter (EC 2.A.19.-.-), no gene assigned.
Subsystem: Transport, extracellular

- O2 + L-Gulonolactone → H2O2 + L-xylo-Hexulonolactone in the cytosol. L-gulono-1,4-lactone:oxygen 2-oxidoreductase (EC 1.1.3.8), encoded by JK_RS04010.
- L-Ascorbate + H+ ⇌ L-xylo-Hexulonolactone in the cytosol. rxn00449 (EC 1.1.3.8), encoded by JK_RS04010.
Subsystem: Ascorbate and aldarate metabolism

- ATP + Acetate ⇌ ADP + Acetylphosphate in the cytosol. ATP:acetate phosphotransferase (EC 2.7.2.1, 2.7.2.15), encoded by JK_RS01280.
- Phosphate + Acetyl-CoA ⇌ CoA + Acetylphosphate in the cytosol. acetyl-CoA:phosphate acetyltransferase (EC 2.3.1.8), encoded by JK_RS01275.
Subsystem: Taurine and hypotaurine metabolism

- H2O [cytosol] → H2O [extracellular space]. H2Ot5, no gene assigned.
Subsystem: Transport, Vacuolar

- S-Dihydroorotate + Menaquinone 8 → Orotate + Menaquinol 8 in the cytosol. dihydroorotic acid (menaquinone-8) (EC 1.3.3.1), encoded by JK_RS04965 and JK_RS01860.
Subsystem: Purine and Pyrimidine Biosynthesis

- Isopentenyldiphosphate + all-trans-Hexaprenyl diphosphate → PPi + H+ + all-trans-Heptaprenyl diphosphate in the cytosol. trans-hexaprenyltranstransferase (EC 2.5.1.-, 2.5.1.30), encoded by JK_RS09510.
Subsystem: Teichoic acid biosynthesis

- Sedoheptulose 1,7-bisphosphate ⇌ Glycerone-phosphate + D-Erythrose4-phosphate in the cytosol. Sedoheptulose 1,7-bisphosphate D-glyceraldehyde-3-phosphate-lyase (EC 4.1.2.-, 4.1.2.13), encoded by JK_RS01105.
- D-fructose-6-phosphate + Glyceraldehyde3-phosphate ⇌ D-Xylulose5-phosphate + D-Erythrose4-phosphate in the cytosol. D-Fructose 6-phosphate:D-glyceraldehyde-3-phosphate glycolaldehyde transferase (EC 2.2.1.1), encoded by JK_RS05135.
Subsystem: Carbon fixation in photosynthetic organisms

- ATP + NH3 + Undecaprenyl-diphospho-N-acetylmuramoyl-(N-acetylglucosamine)-L-alanyl-D-glutamyl-L-lysyl-D-alanyl-D-alanine → ADP + Phosphate + H+ + Undecaprenyl-diphospho-N-acetylmuramoyl-(N-acetylglucosamine)-L-alanyl-D-glutaminyl-L-lysyl-D-alanyl-D-alanine in the cytosol. Undecaprenyl-diphospho-N-acetylmuramoyl-(N-acetylglucosamine)- (EC 6.3.1.2), encoded by JK_RS03665 and JK_RS03545.
Subsystem: Peptidoglycan Metabolism

- H2O + Benzamide → NH3 + Benzoate in the cytosol. Acylamide aminohydrolase (EC 3.5.1.4), encoded by JK_RS00980.
- H2O + 4-Nitrophenyl phosphate → Phosphate + PNP in the cytosol. 4-Nitrophenyl phosphate phosphohydrolase (EC 3.1.3.1, 3.1.3.2, 3.1.3.41), encoded by JK_RS06550.
Subsystem: Aminobenzoate degradation

- APS + trdrd → AMP + H+ + Sulfite + trdox in the cytosol. AMP,sulfite:thioredoxin-disulfide oxidoreductase(adenosine-5'-phosphosulfate-forming) (EC 1.8.4.10), encoded by JK_RS01250.
- 3-phosphoadenylylsulfate + trdrd → Adenosine 3-5-bisphosphate + H+ + Sulfite + trdox in the cytosol. adenosine 3',5'-bisphosphate,sulfite:oxidized-thioredoxin oxidoreductase (3'-phosphoadenosine-5'-phosphosulfate -forming) (EC 1.8.4.8), encoded by JK_RS01250.
Subsystem: Sulfur metabolism

- fe3 [extracellular space] → fe3 [cytosol]. FE3t4, encoded by JK_RS05510 and JK_RS00040.
Subsystem: Transport, Outer Membrane Porin

- UTP + Glucose-1-phosphate ⇌ PPi + UDP-glucose in the cytosol. UTP:alpha-D-glucose-1-phosphate uridylyltransferase (EC 2.7.7.9), encoded by JK_RS07825.
- NADP + L-Lyxitol ⇌ NADPH + H+ + L-Arabinose in the cytosol. L-Arabitol:NADP+ 1-oxidoreductase (EC 1.1.1.21), encoded by JK_RS06785 and JK_RS02220.
Subsystem: Pentose and glucuronate interconversions

- 2 H+ + 2 O2- → O2 + H2O2 in the cytosol. Superoxide:superoxide oxidoreductase (EC 1.15.1.1), encoded by JK_RS00580.
Subsystem: superoxide radicals degradation

- H2O + GTP → Formate + H+ + 7,8-Dihydroneopterin 3'-triphosphate in the cytosol. GTP 7,8-8,9-dihydrolase (EC 3.5.4.16), encoded by JK_RS01415.
- 1-4-Dihydroxy-2-naphthoate + Farnesylfarnesylgeraniol → CO2 + PPi + 2-Demethylmenaquinol 8 in the cytosol. 1,4-dihydroxy-2-naphthoate octaprenyltransferase (EC 2.5.1.74), no gene assigned.
Subsystem: superpathway of chorismate metabolism

- L-Malate + Ubiquinone-8 → Oxaloacetate + Ubiquinol-8 in the cytosol. FAD-dependent malate dehydrogenase (EC 1.1.5.4, 1.1.99.16), encoded by JK_RS05955.
Subsystem: TCA cycle VII (acetate-producers)

- 2-Oxo-6-aminocaproate → H2O + H+ + delta1-Piperideine-2-carboxylate in the cytosol. 6-Amino-2-oxohexanoate cyclation, no gene assigned.
- NADH + H+ + Crotonyl-CoA → NAD + Butyryl-CoA in the cytosol. Butanoyl-CoA:(acceptor) 2,3-oxidoreductase (EC 1.3.1.44, 1.3.8.1), encoded by JK_RS07585 and JK_RS07500 and JK_RS01495.
Subsystem: Lysine degradation

- H+ + H2CO3 ⇌ H2O + CO2 in the cytosol. carbonate hydro-lyase (carbon-dioxide-forming) (EC 4.2.1.1), encoded by JK_RS01535.
Subsystem: Nitrogen metabolism

- H2O + Cys-Gly ⇌ Glycine + L-Cysteine in the cytosol. L-cysteinylglycine dipeptidase (EC 3.4.11.1, 3.4.11.2, 3.4.11.23), encoded by (JK_RS08990 and JK_RS05995) or (JK_RS07135 and JK_RS03705) or (JK_RS06395 and JK_RS05320) or JK_RS02825.
- L-Glutamate + Cys-Gly → H2O + GSH in the cytosol. glutathione gamma-glutamylaminopeptidase (EC 2.3.2.2, 3.4.19.13), no gene assigned.
Subsystem: Glutathione metabolism

- NAD + 6-Phospho-D-gluconate ⇌ NADH + CO2 + D-Ribulose5-phosphate in the cytosol. rxn11040 (EC 1.1.1.343, 1.1.1.44), encoded by JK_RS04750.
Subsystem: heterolactic fermentation

- ADP [cytosol] + Phosphate [cytosol] + 4 H+ [extracellular space] ⇌ H2O [cytosol] + ATP [cytosol] + 3 H+ [cytosol]. F(1)-ATPase (EC 3.6.3.14, 7.1.2.2), encoded by JK_RS06875 and JK_RS06865 and JK_RS06885 and JK_RS06870 and JK_RS06880.
Subsystem: ATP biosynthesis

- S-Adenosyl-L-methionine + UroporphyrinogenIII ⇌ S-Adenosyl-homocysteine + H+ + Precorrin 1 in the cytosol. S-adenosyl-L-methionine:uroporphyrinogen-III C-methyltransferase (EC 2.1.1.107), encoded by JK_RS09705 and JK_RS05945.
- S-Adenosyl-L-methionine + Precorrin 1 ⇌ S-Adenosyl-homocysteine + Precorrin 2 in the cytosol. S-adenosyl-L-methionine:precorrin-1 C-methyltransferase (EC 2.1.1.107), encoded by JK_RS09705 and JK_RS05945.
Subsystem: adenosylcobalamin biosynthesis II (aerobic)

- L-Alanine ⇌ D-Alanine in the cytosol. alanine racemase (EC 5.1.1.1), encoded by JK_RS08850.
- ATP + 2 D-Alanine → ADP + Phosphate + H+ + Ala-Ala in the cytosol. D-AlanineD-Alanine ligase (ADP-forming) (EC 6.3.2.4), no gene assigned.
Subsystem: D-Alanine metabolism

- ATP + CoA + Acetoacetate → PPi + AMP + H+ + Acetoacetyl-CoA in the cytosol. Acetoacetate:CoA ligase (AMP-forming) (EC 6.2.1.16), encoded by JK_RS07925 or (JK_RS10445 and JK_RS07925 and JK_RS09780 and JK_RS08005 and JK_RS01145 and JK_RS01510 and JK_RS03125 and JK_RS02410 and JK_RS09065).
Subsystem: Butanoate metabolism

- NADH + H+ + Ubiquinone-8 → NAD + Ubiquinol-8 in the cytosol. dihydronicotinamide adenine dinucleotide-coenzyme Q reductase (EC 1.6.5.2, 1.6.5.3, 1.6.5.9), encoded by JK_RS10720 and JK_RS04760.
- Succinate + Ubiquinone-8 ⇌ Fumarate + Ubiquinol-8 in the cytosol. fumarate reductase complex (i.e. FRD, involved in anaerobic respiration, repressed in aerobic respiration) (EC 1.3.5.1, 1.3.99.1), encoded by JK_RS09845 or (JK_RS09840 and JK_RS09845).
Subsystem: aerobic respiration I (cytochrome c)

- HMG-CoA ⇌ Acetyl-CoA + Acetoacetate in the cytosol. (S)-3-hydroxy-3-methylglutaryl-CoA acetoacetate-lyase (acetyl-CoA-forming) (EC 4.1.3.4), encoded by JK_RS07930.
- Succinyl-CoA + Acetoacetate ⇌ Succinate + Acetoacetyl-CoA in the cytosol. succinyl-CoA:acetoacetate CoA-transferase (EC 2.8.3.5), encoded by JK_RS07915 or JK_RS07920.
Subsystem: Synthesis and degradation of ketone bodies

- Isopentenyldiphosphate + Geranylgeranyl diphosphate → PPi + H+ + pendp in the cytosol. geranylgeranyl-diphosphate:isopentenyl-diphosphate transtransferase (EC 2.5.1.81), encoded by JK_RS09510.
Subsystem: ophiobolin F biosynthesis

- UDP-N-acetylglucosamine + Undecaprenylphosphate ⇌ UMP + Undecaprenyl diphospho N-acetyl-glucosamine in the cytosol. UDP-N-acetyl-D-glucosamine:undecaprenyl-phosphate N-acetyl-D-glucosamine phosphotransferase (EC 2.7.8.33), encoded by JK_RS06910.
Subsystem: enterobacterial common antigen biosynthesis

- Isopentenyldiphosphate + pendp → PPi + H+ + all-trans-Hexaprenyl diphosphate in the cytosol. PPTT (EC 2.5.1.-, 2.5.1.33), encoded by JK_RS09510.
Subsystem: Quinone Biosynthesis

- H2O + Pyruvate + Ubiquinone-8 → CO2 + Acetate + Ubiquinol-8 in the cytosol. pyruvic (cytochrome b1) dehydrogenase (EC 1.2.2.2, 1.2.5.1), encoded by JK_RS03735.
Subsystem: pyruvate to cytochrome bo oxidase electron transfer

- ATP + CoA + ocdca → PPi + AMP + H+ + strcoa in the cytosol. acyl-coenzyme A ligase (EC 6.2.1.3), encoded by JK_RS10445 and JK_RS07925 and JK_RS09780 and JK_RS08005 and JK_RS01145 and JK_RS01510 and JK_RS03125 and JK_RS02410 and JK_RS09065.
- ATP + CoA + Myristic acid → PPi + AMP + H+ + Myristoyl-CoA in the cytosol. acyl-coenzyme A ligase (EC 6.2.1.3), encoded by JK_RS10445 and JK_RS07925 and JK_RS09780 and JK_RS08005 and JK_RS01145 and JK_RS01510 and JK_RS03125 and JK_RS02410 and JK_RS09065.
Subsystem: long-chain fatty acid activation

- Succinate + H+ + Cystathionine ⇌ L-Cysteine + O-Succinyl-L-homoserine in the cytosol. O-Succinyl-L-homoserine succinate-lyase (adding cysteine) (EC 2.5.1.48), encoded by JK_RS00285.
Subsystem: Methionine and cysteine metabolism

- FADH2 + Methacrylyl-CoA → FAD + H+ + Isobutyryl-CoA in the cytosol. isobutyryl-CoA dehydrogenase (EC 1.3.8.-), encoded by JK_RS01500.
Subsystem: L-valine degradation I

- NAD + 3-Hydroxyisobutyrate ⇌ NADH + H+ + 3-Oxo-2-methylpropanoate in the cytosol. 3-Hydroxy-2-methylpropanoate:NAD+ oxidoreductase (EC 1.1.1.31), encoded by JK_RS03080 and JK_RS00825.
- NAD + 2-Isopropylmalate → NADH + CO2 + 4MOP in the cytosol. 3-isopropylmalate dehydrogenase, no gene assigned.
Subsystem: Valine, leucine, and isoleucine metabolism

- Fumarate + FADH2 → FAD + Succinate + H+ in the cytosol. Succinate:(acceptor) oxidoreductase (EC 1.3.99.1), encoded by JK_RS09840 and JK_RS09845.
Subsystem: Carbon fixation pathways in prokaryotes

- NAD + CoA + 2-Oxoglutarate ⇌ NADH + CO2 + Succinyl-CoA in the cytosol. 2-Oxoglutarate dehydrogenase complex (EC 1.2.1.M9, 1.2.4.2, 1.8.1.4), encoded by JK_RS07065 or JK_RS07065.
Subsystem: superpathway of cytosolic glycolysis (plants), pyruvate dehydrogenase and TCA cycle

- H+ [extracellular space] + K+ [cytosol] ⇌ H+ [cytosol] + K+ [extracellular space]. potassium transport out via proton antiport (EC 2.A.37.-.-), encoded by JK_RS01770 or JK_RS01775.
Subsystem: Channel-type facilitator

- H2O + Acrylamide → NH3 + Acrylate in the cytosol. AMID5 (EC 3.5.1.4), encoded by JK_RS00980.
Subsystem: Styrene degradation

- UDP-glucose + D-glucose-6-phosphate ⇌ UDP + Trehalose 6-phosphate in the cytosol. UDPglucose:D-glucose-6-phosphate 1-alpha-D-glucosyltransferase (EC 2.4.1.15), encoded by JK_RS01685.
Subsystem: trehalose biosynthesis I

- AMP + Triphosphate ⇌ ADP + PPi in the cytosol. adenylate kinase (Inorganic triphosphate), encoded by JK_RS08995.
Subsystem: Nucleotide Metabolism

- S-Dihydroorotate + Ubiquinone-8 → Orotate + Ubiquinol-8 in the cytosol. (S)-dihydroorotate:quinone oxidoreductase (EC 1.3.3.1, 1.3.5.2), encoded by JK_RS04965 and JK_RS01860.
Subsystem: superpathway of histidine, purine, and pyrimidine biosynthesis

- H2O + Indole-3-acetamide → NH3 + Indoleacetate in the cytosol. Indole-3-acetamide amidohydrolase (EC 3.5.1.4), encoded by JK_RS00980.
Subsystem: Tryptophan metabolism

- NADP + H+ + Reducedferredoxin ⇌ NADPH + Oxidizedferredoxin in the cytosol. Ferredoxin:NADP+ oxidoreductase (EC 1.18.1.2), encoded by JK_RS01235.
Subsystem: Respiration

- ATP + Sedoheptulose7-phosphate ⇌ ADP + H+ + Sedoheptulose 1,7-bisphosphate in the cytosol. ATP:Sedoheptulose 7-phosphate 1-phosphotransferase (EC 2.7.1.11), encoded by JK_RS06730.
Subsystem: sedoheptulose bisphosphate bypass

- ATP + Formate + GAR → ADP + Phosphate + H+ + N-Formyl-GAR in the cytosol. glycinamide ribonucleotide transformylase (EC 2.1.2.-), encoded by JK_RS01220.
Subsystem: superpathway of purine nucleotides de novo biosynthesis II

- NADP + D-glucose-6-phosphate ⇌ NADPH + H+ + 6-phospho-D-glucono-1-5-lactone in the cytosol. D-glucose-6-phosphate:NADP+ 1-oxidoreductase (EC 1.1.1.363, 1.1.1.49), encoded by JK_RS05145.
Subsystem: pentose phosphate pathway (oxidative branch) I

- ATP + CoA + octadecenoate → PPi + AMP + Octadecenoyl-CoA in the cytosol. fatty-acid--CoA ligase (octadecenoate), encoded by JK_RS10445 and JK_RS07925 and JK_RS09780 and JK_RS08005 and JK_RS01510 and JK_RS01145 and JK_RS03125 and JK_RS02410 and JK_RS09065.
Subsystem: Fatty acid activation

- 12 NADPH + Acetyl-CoA + 17 H+ + 6 Malonyl-CoA → 5 H2O + 12 NADP + 7 CoA + 6 CO2 + Myristic acid in the cytosol. b-ketoacyl synthetase (n-C14:0), no gene assigned.
Subsystem: Lipids

- NADPH + NH3 + 2 H+ + tetrahydrodipicolinate → NADP + meso-2,6-Diaminopimelate in the cytosol. diaminopimelate dehydrogenase, no gene assigned.
Subsystem: Threonine and Lysine Metabolism

- D-Ribulose5-phosphate → D-Arabinose5-phosphate in the cytosol. D-arabinose-5-phosphate aldose-ketose-isomerase (EC 5.3.1.13), no gene assigned.
Subsystem: superpathway of (Kdo)2-lipid A biosynthesis

- 15 NADPH + Acetyl-CoA + 22 H+ + 8 Malonyl-CoA → 7 H2O + 15 NADP + 9 CoA + 8 CO2 + octadecenoate in the cytosol. b-ketoacyl synthetase (n-C18:1), no gene assigned.
- 8 H2O + 16 NADP + 7 CO2 + 7 ACP + Octadecanoyl-ACP → 16 NADPH + 15 H+ + Acetoacetyl-ACP + 7 Malonyl-acyl-carrierprotein- in the cytosol. Fatty acid biosynthesis (n-C18:0), no gene assigned.
Subsystem: Fatty acid synthesis

- 3 H+ + kdo2-lipid a + ADP-L-glycero-D-manno-heptose → ADP + heptosyl-kdo2-lipidA in the cytosol. heptosyltransferase I (LPS core synthesis) (EC 2.4.-.-), no gene assigned.
- ADP-L-glycero-D-manno-heptose + heptosyl-kdo2-lipidA → ADP + heptosyl-heptosyl-kdo2-lipidA in the cytosol. heptosyltransferase II (LPS core synthesis) (EC 2.-.-.-), no gene assigned.
Subsystem: Lipid A-core biosynthesis (E. coli K-12)

- NH3 + Pyruvate + FADH2 → H2O + FAD + H+ + D-Alanine in the cytosol. D-Amino acid dehydrogenase (EC 1.4.99.1), no gene assigned.
Subsystem: Alanine and Aspartate Metabolism

- Pyruvate + L-Aspartate4-semialdehyde → 2 H2O + H+ + Dihydrodipicolinate in the cytosol. L-Aspartate-4-semialdehyde hydro-lyase (adding pyruvate and cyclizing) (EC 4.2.1.52), no gene assigned.
Subsystem: L-lysine biosynthesis I

- H2O + NADP + p-Hydroxybenzaldehyde → NADPH + 2 H+ + 4-Hydroxybenzoate in the cytosol. 4-Hydroxybenzaldehyde:NADP+ oxidoreductase (EC 1.2.1.7), no gene assigned.
Subsystem: Toluene degradation